Nitrotoluene degradation - Enterobacter hormaechei CAV1176
KEGG pathway ehm00633
Organism: Enterobacter hormaechei CAV1176 (Prokaryotes > Bacteria > Enterobacteria > Enterobacter)
Projected from a reference pathway through KEGG orthologs, so not all of it need apply to this organism.
Class: Metabolism > Xenobiotics biodegradation and metabolism

Reactions
  Trinitrotoluene => 4-Hydroxylamino-2,6-dinitrotoluene. Trinitrotoluene + 2 NADPH + 2 H+ <=> 4-Hydroxylamino-2,6-dinitrotoluene + 2 NADP+ + H2O (R08014, EC 1.-.-.-). Catalysed by N-ethylmaleimide reductase: AB284_15465.
  Trinitrotoluene => 4-Hydroxylamino-2,6-dinitrotoluene. Trinitrotoluene + 2 NADH + 2 H+ <=> 4-Hydroxylamino-2,6-dinitrotoluene + 2 NAD+ + H2O (R08017, EC 1.-.-.-). Catalysed by N-ethylmaleimide reductase: AB284_15465.
  Trinitrotoluene => 2-Hydroxylamino-4,6-dinitrotoluene. Trinitrotoluene + 2 NADH + 2 H+ <=> 2-Hydroxylamino-4,6-dinitrotoluene + 2 NAD+ + H2O (R08042, EC 1.-.-.-). Catalysed by N-ethylmaleimide reductase: AB284_15465.

Other genes on the map
  AB284_17865: nitroreductase
